Galactose metabolism in Pimelobacter simplex
Subsystem of KBase model GCF_000785495.1, a genome-scale metabolic model of Pimelobacter simplex. It holds 4 reactions and 5 genes.
The model file names no subsystems; reactions are grouped by the subsystem or pathway that their identifiers have in BiGG, VMH, KEGG or MetaCyc, so a group may be only a fragment of its pathway.

- ATP + D-Tagatose 6-phosphate <=> ADP + H+ + D-Tagatose 1,6-biphosphate in the cytosol. ATP:D-tagatose-6-phosphate 1-phosphotransferase (EC 2.7.1.11, 2.7.1.144, 2.7.1.56), encoded by KR76_RS11175.
- UDP-glucose <=> UDP-galactose in the cytosol. UDPglucose 4-epimerase (EC 5.1.3.2), encoded by galE [KR76_RS10195] and KR76_RS03600 and galE [KR76_RS22495].
- UDP-galactose <=> UDP-D-galacto-1,4-furanose in the cytosol. UDP-D-galactopyranose furanomutase (EC 5.4.99.9), encoded by glf [KR76_RS19850].
- ATP + Galactose <=> ADP + H+ + D-Galactose 1-phosphate in the cytosol. ATP:D-galactose 1-phosphotransferase (EC 2.7.1.6), encoded by KR76_RS13045.